Organism: Saccharomyces cerevisiae S288C
Source: YMDB

## Reactions of these enzymes among the pathway's metabolites
1. PA(15:1(11Z)/15:1(11Z)) + Hydrogen Ion + Cytidine triphosphate => Pyrophosphate + CDP-DG(15:1(11Z)/15:1(11Z)); enzyme: Phosphatidate cytidylyltransferase (CDS1), Phosphatidate cytidylyltransferase, mitochondrial (TAM41)
2. CDP-DG(15:1(11Z)/15:1(11Z)) + Glycerol 3-phosphate => PGP(15:1(11Z)/15:1(11Z)) + Hydrogen Ion + Cytidine monophosphate; enzyme: CDP-diacylglycerol--glycerol-3-phosphate 3-phosphatidyltransferase (PGS1)
3. PGP(15:1(11Z)/15:1(11Z)) + Water => Phosphate + PG(15:1(11Z)/15:1(11Z)); enzyme: Phosphatidylglycerophosphatase GEP4, mitochondrial (GEP4)
4. PG(15:1(11Z)/15:1(11Z)) + CDP-DG(16:0/20:1(13Z)) => Cytidine monophosphate + Hydrogen Ion + CL(15:1(11Z)/15:1(11Z)/16:0/20:1(13Z)); enzyme: Cardiolipin synthase (CRD1)
5. CL(15:1(11Z)/15:1(11Z)/16:0/20:1(13Z)) => 1-MLCL(0:0/16:0/16:0/16:0); enzyme: Cld1p (N1P9W4)
6. 2-MLCL(16:0/16:0/16:0/0:0) => CL(15:1(11Z)/15:1(11Z)/16:0/20:1(13Z)); enzyme: Taz1p (N1NWI7)

## Proteins
Probable 1-acyl-sn-glycerol-3-phosphate acyltransferase (SLC1, YDL052C, P33333); Glycerol-3-phosphate O-acyltransferase 1 (GPT1, YBL011W, P32784); Glycerol-3-phosphate O-acyltransferase 2 (GPT2, YKR067W, P36148); Lysophospholipid acyltransferase (ALE1, YOR175C, Q08548); CDP-diacylglycerol--glycerol-3-phosphate 3-phosphatidyltransferase (PGS1, YCL004W, P25578); Phosphatidate cytidylyltransferase (CDS1, YBR029C, P38221); Cardiolipin synthase (CRD1, YDL142C, Q07560); Lipase 5 (TGL5, YOR081C, Q12043); Lipase 4 (TGL4, YKR089C, P36165); Phosphatidylglycerophosphatase GEP4, mitochondrial (GEP4, YHR100C, P38812); Taz1p (N1NWI7); Cld1p (N1P9W4); Mitochondrial distribution and morphology protein 35 (MDM35, YKL053C-A, O60200); Mitochondrial distribution and morphology protein 10 (MDM10, YAL010C, P18409); Maintenance of mitochondrial morphology protein 1 (MMM1, YLL006W, P41800); Mitochondrial distribution and morphology protein 34 (MDM34, YGL219C, P53083); Phosphatidate cytidylyltransferase, mitochondrial (TAM41, YGR046W, P53230); Protein UPS1, mitochondrial (UPS1, YLR193C, Q05776); Lysophosphatidic acid:oleoyl-CoA acyltransferase 1 (LOA1, YPR139C, Q06508); Mitochondrial distribution and morphology protein 12 (MDM12, YOL009C, Q92328)

## Metabolites
Coenzyme A; Glycerol 3-phosphate; Pyrophosphate; LPA(16:0/0:0); Cytidine triphosphate; Palmityl-CoA; Dihydroxyacetone phosphate; Cytidine monophosphate; NADPH; NADP; hexadec-2-enoyl-CoA; palmitoyl-CoA; hydron; water; phosphate; PA(16:0/16:1(9Z)); CL(15:1(11Z)/15:1(11Z)/16:0/20:1(13Z)); 1-MLCL(0:0/16:0/16:0/16:0); 2-MLCL(16:0/16:0/16:0/0:0); CDP-DG(15:1(11Z)/15:1(11Z)); CDP-DG(16:0/20:1(13Z)); PA(15:1(11Z)/15:1(11Z)); PGP(15:1(11Z)/15:1(11Z)); PG(15:1(11Z)/15:1(11Z)); Glycerone phosphate

Pathway: Cardiolipin Biosynthesis CL(15:1(11Z)/15:1(11Z)/16:0/20:1(13Z)) (PW011832)